# Cardiolipin Biosynthesis CL(i-14:0/18:0/18:0/24:0) (PW241942)

Organism: Homo sapiens
Category: Metabolic

## Description
Cardiolipin (CL) is an important component of the inner mitochondrial membrane where it constitutes about 20% of the total lipid composition. It is essential for the optimal function of numerous enzymes that are involved in mitochondrial energy metabolism (Wikipedia). Cardiolipin biosynthesis occurs mainly in the mitochondria, but there also exists an alternative synthesis route for CDP-diacylglycerol that takes place in the endoplasmic reticulum. This second route may supplement this pathway. All membrane-localized enzymes are coloured dark green in the image. First, dihydroxyacetone phosphate (or glycerone phosphate) from glycolysis is used by the cytosolic enzyme glycerol-3-phosphate dehydrogenase [NAD(+)] to synthesize sn-glycerol 3-phosphate. Second, the mitochondrial outer membrane enzyme glycerol-3-phosphate acyltransferase esterifies an acyl-group to the sn-1 position of sn-glycerol 3-phosphate to form 1-acyl-sn-glycerol 3-phosphate (lysophosphatidic acid or LPA). Third, the enzyme 1-acyl-sn-glycerol-3-phosphate acyltransferase converts LPA into phosphatidic acid (PA or 1,2-diacyl-sn-glycerol 3-phosphate) by esterifying an acyl-group to the sn-2 position of the glycerol backbone. PA is then transferred to the inner mitochondrial membrane to continue cardiolipin synthesis. Fourth, magnesium-dependent phosphatidate cytidylyltransferase catalyzes the conversion of PA into CDP-diacylglycerol. Fifth, CDP-diacylglycerol--glycerol-3-phosphate 3-phosphatidyltransferase synthesizes phosphatidylglycerophosphate (PGP). Sixth, phosphatidylglycerophosphatase and protein-tyrosine phosphatase dephosphorylates PGP to form phosphatidylglycerol (PG). Last, cardiolipin synthase catalyzes the synthesis of cardiolipin by transferring a phosphatidyl group from a second CDP-diacylglycerol to PG. It requires a divalent metal cation cofactor.

## Reactions among these elements
1. Dihydroxyacetone phosphate + NADH => Glycerol 3-phosphate + NAD; enzyme: Glycerol-3-phosphate dehydrogenase [NAD(+)], cytoplasmic (GPD1)
2. Isotetradecanoyl-CoA + Glycerol 3-phosphate => Coenzyme A + LysoPA(i-14:0/0:0); enzyme: Glycerol-3-phosphate acyltransferase (GPAM)

## Proteins
Glycerol-3-phosphate dehydrogenase [NAD(+)], cytoplasmic (GPD1, P21695); 1-Acyl-sn-glycerol-3-phosphate acyltransferase epsilon (AGPAT5, Q9NUQ2); Phosphatidate cytidylyltransferase 2 (CDS2, O95674); CDP-diacylglycerol--glycerol-3-phosphate 3-phosphatidyltransferase, mitochondrial (PGS1, Q32NB8); Phosphatidylglycerophosphatase and protein-tyrosine phosphatase 1 (PTPMT1, Q8WUK0); Cardiolipin synthase (CRLS1, Q9UJA2); Glycerol-3-phosphate acyltransferase

## Genes in the diagram
GPAM

## Metabolites
CDP-DG(18:0/24:0); Coenzyme A; Cytidine monophosphate; Cytidine triphosphate; Dihydroxyacetone phosphate; Glycerol 3-phosphate; Hydrogen Ion; Isotetradecanoyl-CoA; LysoPA(i-14:0/0:0); NAD; NADH; PG(16:0/16:0); Phosphate; Pyrophosphate; Stearoyl-CoA; Water

## References
PMID 16678169, PMID 21173190, PMID 22409430, PMID 18238778, PMID 16460752